Pathway: Glutathione metabolism - Rhodococcus sp. JVH1
KEGG pathway rhoj00480
Organism: Rhodococcus sp. JVH1 (Prokaryotes > Bacteria > Actinomycetota > Rhodococcus)
The steps and any description are KEGG's general ones. This genome's genes are matched to them by orthology.
Only part of this genome's gene assignments is listed here.
Class: Metabolism > Metabolism of other amino acids

Glutathione biosynthesis, glutamate => glutathione (module M00118, complete in this genome)
(1) L-Glutamate => gamma-L-Glutamyl-L-cysteine. ATP + L-Glutamate + L-Cysteine <=> ADP + Orthophosphate + gamma-L-Glutamyl-L-cysteine (R00894, EC 6.3.2.2). Catalysed by glutamate---cysteine ligase: egtA (JVH1_07820), JVH1_41565; glutamate---cysteine ligase / carboxylate-amine ligase: JVH1_15280, JVH1_26425.
(2) gamma-L-Glutamyl-L-cysteine => Glutathione. ATP + gamma-L-Glutamyl-L-cysteine + Glycine <=> ADP + Orthophosphate + Glutathione (R00497, EC 6.3.2.3). Catalysed by glutathione synthase: gshB (JVH1_41500), gshB (JVH1_41635).

Further reactions
  5-Oxoproline => L-Glutamate. ATP + 5-Oxoproline + 2 H2O <=> ADP + Orthophosphate + L-Glutamate (R00251, EC 3.5.2.9). Catalysed by 5-oxoprolinase (ATP-hydrolysing) subunit A: JVH1_13945.
  Glutathione => Glutathione disulfide. Hydrogen peroxide + 2 Glutathione <=> Glutathione disulfide + 2 H2O (R00274, EC 1.11.1.9). Catalysed by glutathione peroxidase: JVH1_12160.
  Cys-Gly => Glycine + L-Cysteine. Cys-Gly + H2O <=> L-Cysteine + Glycine (R00899, EC 3.4.11.1, 3.4.11.2). Catalysed by leucyl aminopeptidase: JVH1_31980; aminopeptidase N: pepN (JVH1_27590), pepN (JVH1_30440).
  R-S-Cysteinylglycine => S-Substituted L-cysteine + Glycine. R-S-Cysteinylglycine + H2O <=> S-Substituted L-cysteine + Glycine (R04951, EC 3.4.11.1, 3.4.11.2). Catalysed by leucyl aminopeptidase: JVH1_31980; aminopeptidase N: pepN.
  NADP+ => NADPH. 6-Phospho-D-gluconate + NADP+ <=> D-Ribulose 5-phosphate + CO2 + NADPH + H+ (R01528, EC 1.1.1.44). Catalysed by 6-phosphogluconate dehydrogenase: gndA (JVH1_00265), gnd (JVH1_02645), gnd (JVH1_18280), gnd (JVH1_35100).
  NADP+ => NADPH. beta-D-Glucose 6-phosphate + NADP+ <=> D-Glucono-1,5-lactone 6-phosphate + NADPH + H+ (R02736, EC 1.1.1.363, 1.1.1.49). Catalysed by glucose-6-phosphate 1-dehydrogenase: JVH1_08120.
  Putrescine => Spermidine. S-Adenosylmethioninamine + Putrescine <=> 5'-Methylthioadenosine + Spermidine (R01920, EC 2.5.1.16). Catalysed by spermidine synthase: JVH1_25720.
  Cadaverine => Aminopropylcadaverine. S-Adenosylmethioninamine + Cadaverine <=> 5'-Methylthioadenosine + Aminopropylcadaverine (R08359, EC 2.5.1.16). Catalysed by spermidine synthase: JVH1_25720.

Modules complete in this genome
  Glutathione biosynthesis, glutamate => glutathione (M00118)
